Nicotinate and nicotinamide metabolism in Bifidobacteriaceae bacterium NR043
Subsystem of 2676753.3 (emmamglass/bacterialvaginosis_interactions), a genome-scale metabolic model of Bifidobacteriaceae bacterium NR043. It holds 12 reactions and 12 genes.
The model file names no subsystems; reactions are grouped by the subsystem or pathway that their identifiers have in BiGG, VMH, KEGG or MetaCyc, so a group may be only a fragment of its pathway.
Gene identifiers with a prefix, such as gva:HMPREF0424_0680, appear to be sequence matches in KEGG and can belong to other species.

1. Rxnbwi-19.X (rxn38696_c), EC 2.7.1.23
   ATP + NAD <-> NADP + ADP + H+  (cytosol)
   Genes: gva:HMPREF0424_0680

2. NAD diphosphatase (rxn38181_c), EC 3.6.1.22, 3.6.1.9
   H2O + NAD -> AMP + 2 H+ + Nicotinamide ribonucleotide  (cytosol)
   Genes: poc:NCTC13071_01717

3. Nicotinamide-D-ribonucleotide amidohydrolase (rxn01669_c), EC 3.5.1.42
   Nicotinamide ribonucleotide + H2O <-> Nicotinate ribonucleotide + NH3  (cytosol)
   Genes: gva:HMPREF0424_1022

4. Nicotinate Phosphoribosyltransferase (rxn31946_c), EC 2.4.2.11
   PPi + Nicotinate ribonucleotide <-> PRPP + Niacin  (cytosol)
   Genes: aaxa:NCTC10138_01451 or gva:HMPREF0424_0330

5. Nicotinamidase (rxn38280_c), EC 3.5.1.19, 3.5.1.4
   H2O + Nicotinamide <-> Niacin + NH3  (cytosol)
   Genes: tep:TepRe1_1603

6. Deamino-NAD+ nucleotidohydrolase (rxn02154_c), EC 3.6.1.22, 3.6.1.9
   Deamido-NAD + H2O <-> AMP + 2 H+ + Nicotinate ribonucleotide  (cytosol)
   Genes: poc:NCTC13071_01717

7. Atp:Nicotinamide-Nucleotide Adenylyltransferase, Nucleus (rxn35310_c), EC 2.7.7.1, 2.7.7.18
   ATP + Nicotinate ribonucleotide -> PPi + Deamido-NAD  (cytosol)
   Genes: gva:HMPREF0424_1016

8. Nad(+) Synthase (Glutamine-Hydrolysing) (rxn33083_c), EC 6.3.5.1
   H2O + ATP + L-Glutamine + Deamido-NAD -> NAD + PPi + AMP + L-Glutamate + 2 H+  (cytosol)
   Genes: gva:HMPREF0424_0887

9. Nicotinate D-ribonucleotide phosphohydrolase (rxn02400_c), EC 3.1.3.5
   H2O + Nicotinate ribonucleotide -> Nicotinate D-ribonucleoside + Phosphate  (cytosol)
   Genes: bana:BARAN1_0251

10. Atp:Nicotinamide-Nucleotide Adenylyltransferase, Nucleus (rxn35311_c), EC 2.7.7.1, 2.7.7.18
   ATP + Nicotinamide ribonucleotide <-> NAD + PPi  (cytosol)
   Genes: gva:HMPREF0424_1016

11. Nicotinamide ribonucleotide phosphohydrolase (rxn30860_c), EC 3.1.3.5
   H2O + Nicotinamide ribonucleotide <-> Phosphate + N-Ribosylnicotinamide  (cytosol)
   Genes: bana:BARAN1_0251

12. N-ribosylnicotinamide ribohydrolase (rxn15165_c), EC 3.2.2.-, 3.2.2.1
   N-Ribosylnicotinamide + H2O -> Nicotinamide + beta-D-Ribofuranose + H+  (cytosol)
   Genes: gvg:HMPREF0421_21146 or gva:HMPREF0424_1044 or gva:HMPREF0424_0577